One subsystem of Generated by homology with MetaCyc database (JunGeng/Microbiota-D3), a genome-scale metabolic model of Blautia obeum ATCC 29174: 9 reactions and 7 genes.

1. phosphoribosyl-ATP pyrophosphatase;phosphoribosyl-ATP pyrophosphohydrolase, EC 3.6.1.31
   1-(5-phospho-beta-D-ribosyl)-ATP + H2O → 1-(5-phospho-beta-D-ribosyl)-AMP + diphosphate + 2 H+  (system)
   Genes: hisIE
   Rhea 22829; KEGG R04035

2. phosphoribosyl-AMP cyclohydrolase, EC 3.5.4.19
   1-(5-phospho-beta-D-ribosyl)-AMP + H2O → 1-(5-phospho-beta-D-ribosyl)-5-[(5-phosphoribosylamino)methylideneamino]imidazole-4-carboxamide  (system)
   Genes: hisIE
   Rhea 20050; KEGG R04037

3. N1-((5'-phosphoribosyl)-formimino)-5-iminoimidazole-4-carboxyamide ribonucleotide isomerase;1-(5-phosphoribosyl)-5-[(5-phosphoribosylamino)methylideneamino]imidazole-4-carboxamide isomerase;phosphoribosyl-formimino-5-aminoimidazole-4-carboxamide ribonucleotide isomerase, EC 5.3.1.16
   1-(5-phospho-beta-D-ribosyl)-5-[(5-phosphoribosylamino)methylideneamino]imidazole-4-carboxamide → phosphoribulosylformimino-AICAR-phosphate  (system)
   Genes: hisA
   Rhea 15470; KEGG R04640

4. imidazole-glycerol-phosphate synthase;imidazole glycerol phosphate synthase, EC 4.3.2.10
   L-glutamine + phosphoribulosylformimino-AICAR-phosphate → 5-amino-1-(5-phospho-D-ribosyl)imidazole-4-carboxamide + D-erythro-imidazole-glycerol-phosphate + L-glutamate + H+  (system)
   Genes: hisH
   Rhea 24793; KEGG R04558

5. imidazoleglycerol-phosphate dehydratase;imidazoleglycerolphosphate dehydratase;imidazoleglycerol phosphate dehydratase, EC 4.2.1.19
   D-erythro-imidazole-glycerol-phosphate → imidazole acetol-phosphate + H2O  (system)
   Genes: hisB
   Rhea 11041; KEGG R03457

6. histidinol-phosphate aminotransferase;histidinol phosphate aminotransferase;L-histidinol-phosphate:2-oxoglutarate aminotransferase, EC 2.6.1.9
   2-oxoglutarate + L-histidinol phosphate ⇌ L-glutamate + imidazole acetol-phosphate  (system)
   Genes: hisC
   Rhea 23747; KEGG R03243

7. L-histidinol-phosphate phosphatase;histidinol-phosphatase;histidinol phosphate phosphatase, EC 3.1.3.15
   L-histidinol phosphate + H2O → histidinol + phosphate  (system)
   Genes: hisB or WP_044926035.1
   Rhea 14466; KEGG R03013

8. histidinol dehydrogenase
   histidinol + NAD+ ⇌ histidinal + NADH + H+  (system)
   Genes: hisD
   Evidence: PMID 8037463, 22303266
   Rhea 33799; KEGG R03012

9. histidinol dehydrogenase;histidinal dehydrogenase
   histidinal + NAD+ + H2O → L-histidine + NADH + 2 H+  (system)
   Genes: hisD
   Evidence: PMID 8037463, 22303266
   Rhea 33804; KEGG R01163

Genes: hisB, hisIE, hisD, WP_044926035.1, hisC, hisH, hisA

Subsystem: L-histidine biosynthesis